target_model_Cluster07_nrps (kaist-sbml/gem): Limonene and pinene degradation
Organism: an organism or community that the file does not name
5 reactions and 3 genes.

- H2O + limonene 1,2-epoxide ⇌ limonene-1,2-diol in the cytoplasm. limonene-1,2-epoxide hydrolase, encoded by XNR_RS14195.
- H2O + a (4S)-1,2-epoxymenth-8-ene ⇌ (1R,2R,4S)-limonene-1,2-diol in the cytoplasm. limonene-1,2-epoxide hydrolase, encoded by XNR_RS14195.
- perillyl aldehyde + H2O + NAD+ ⇌ 2 H+ + NADH + perillate in the cytoplasm. Aldehyde:NAD+ oxidoreductase, encoded by XNR_RS19840.
- H2O + cis-2-Methyl-5-isopropylhexa-2,5-dienoyl-CoA ⇌ 3-Hydroxy-2,6-dimethyl-5-methylene-heptanoyl-CoA in the cytoplasm. 3-hydroxy-2,6-dimethyl-5-methylene-heptanoyl-CoA hydro-lyase, encoded by XNR_RS00725.
- H2O + trans-2-Methyl-5-isopropylhexa-2,5-dienoyl-CoA ⇌ 3-Hydroxy-2,6-dimethyl-5-methylene-heptanoyl-CoA in the cytoplasm. trans-2-Methyl-5-isopropylhexa-2,5-dienoyl-CoA hydro-lyase, encoded by XNR_RS00725.

Genes: XNR_RS14195, XNR_RS19840, XNR_RS00725